One subsystem of bin64.mdl (vicru93/Community-scale-metabolic-modelling-in-AD), a genome-scale metabolic model of an organism or community that the file does not name: 11 reactions and 13 genes.
The model file names no subsystems; reactions are grouped by the subsystem or pathway that their identifiers have in BiGG, VMH, KEGG or MetaCyc, so a group may be only a fragment of its pathway.

1. 5-methyltetrahydrofolate:NADP+ oxidoreductase, EC 1.5.1.20
   NADP + 5-Methyltetrahydrofolate ⇌ NADPH + H+ + 5-10-Methylenetetrahydrofolate  (cytosol)
   Genes: bin64.fa_assembly.RAST.CDS.2084_mRNA and bin64.fa_assembly.RAST.CDS.2084

2. 5,10-methylenetetrahydrofolate:NADP+ oxidoreductase, EC 1.5.1.5
   NADP + 5-10-Methylenetetrahydrofolate ⇌ NADPH + 5-10-Methenyltetrahydrofolate  (cytosol)
   Genes: bin64.fa_assembly.RAST.CDS.2083

3. 5,10-Methenyltetrahydrofolate 5-hydrolase(decyclizing), EC 3.5.4.9
   H2O + 5-10-Methenyltetrahydrofolate ⇌ H+ + 10-Formyltetrahydrofolate  (cytosol)
   Genes: bin64.fa_assembly.RAST.CDS.2083

4. 5-Formiminotetrahydrofolate ammonia-lyase (cyclizing), EC 4.3.1.4
   NH3 + 5-10-Methenyltetrahydrofolate → 2 H+ + 5-Formiminotetrahydrofolate  (cytosol)
   Genes: bin64.fa_assembly.RAST.CDS.2082_mRNA and bin64.fa_assembly.RAST.CDS.2082

5. rxn03005, EC 2.1.2.2
   2 H+ + Tetrahydrofolate + N-Formyl-GAR ⇌ H2O + 5-10-Methenyltetrahydrofolate + GAR  (cytosol)
   Genes: bin64.fa_assembly.RAST.CDS.1587_mRNA and bin64.fa_assembly.RAST.CDS.1587

6. S-Aminomethyldihydrolipoylprotein:(6S)-tetrahydrofolate aminomethyltransferase (ammonia-forming), EC 2.1.2.10
   H2O + 5-10-Methenyltetrahydrofolate ⇌ H+ + 5-Formyltetrahydrofolate  (cytosol)
   Genes: bin64.fa_assembly.RAST.CDS.45 and bin64.fa_assembly.RAST.CDS.45_mRNA

7. 5-Formyltetrahydrofolate cyclo-ligase (ADP-forming), EC 6.3.3.2
   ATP + 5-Formyltetrahydrofolate → ADP + Phosphate + 5-10-Methenyltetrahydrofolate  (cytosol)
   Genes: bin64.fa_assembly.RAST.CDS.2611_mRNA and bin64.fa_assembly.RAST.CDS.2611

8. 5-methyltetrahydrofolate:NAD+ oxidoreductase, EC 1.5.1.20
   NAD + 5-Methyltetrahydrofolate ⇌ NADH + H+ + 5-10-Methylenetetrahydrofolate  (cytosol)
   Genes: bin64.fa_assembly.RAST.CDS.2084_mRNA and bin64.fa_assembly.RAST.CDS.2084

9. Dihydrofolate:NADP+ oxidoreductase, EC 1.5.1.3
   Folate + NADPH + H+ → NADP + Dihydrofolate  (cytosol)

10. 5,6,7,8-Tetrahydrofolate:NADP+ oxidoreductase, EC 1.5.1.3
   NADPH + H+ + Dihydrofolate → NADP + Tetrahydrofolate  (cytosol)

11. Formate:tetrahydrofolate ligase (ADP-forming), EC 6.3.4.3
   ATP + Formate + Tetrahydrofolate → ADP + Phosphate + 10-Formyltetrahydrofolate  (cytosol)
   Genes: bin64.fa_assembly.RAST.CDS.2087 and bin64.fa_assembly.RAST.CDS.2087_mRNA

Subsystem: One carbon pool by folate